Cholesterol metabolism in Dysgonomonas gadei ATCC BAA-286
Subsystem of AGORA 1.03 Dysgonomonas gadei ATCC BAA-286, a genome-scale metabolic model of Dysgonomonas gadei ATCC BAA-286. It holds 4 reactions and 2 genes.

- Dimethylallyl diphosphate + Isopentenyl diphosphate => Geranyl diphosphate + Diphosphate in the cytosol. Dimethylallyltranstransferase (EC 2.5.1.1), encoded by g.3127.peg.2140 and g.3127.peg.2140 and g.3127.peg.2140 and unknown gene.
- Geranyl diphosphate + Isopentenyl diphosphate => Farnesyl diphosphate + Diphosphate in the cytosol. Geranyltranstransferase (EC 2.5.1.10), encoded by (g.3127.peg.2140 and g.3127.peg.2140 and g.3127.peg.2140 and unknown gene) or g.3127.peg.2140.
- Farnesyl diphosphate + Isopentenyl diphosphate => 2-trans,6-trans,10-trans-geranylgeranyl diphosphate(3-) + Diphosphate in the cytosol. Farnesyltranstransferase (EC 2.5.1.29), encoded by g.3127.peg.2140.
- Farnesyl diphosphate + Isopentenyl diphosphate => Diphosphate + trans,trans,cis-Geranylgeranyl diphosphate in the cytosol. Farnesyltranstransferase (Trans, Trans, Cis-Geranylgeranyl Diphosphate-Generating) (EC 2.5.1.-), encoded by g.3127.peg.2579.

Genes: g.3127.peg.2140, g.3127.peg.2579